Transport reactions in Homo sapiens (part 1 of 9)
Subsystem of model_modified (SysBioChalmers/EnzymeConstrained_humanModels), a genome-scale metabolic model of Homo sapiens. It holds 1781 reactions and 323 genes.

1. HMR_7300
   (alpha-D-mannosyl)7-beta-D-mannosyl-diacetylchitobiosyl-L-asparagine, isoform B (protein) [endoplasmic reticulum] -> (alpha-D-mannosyl)7-beta-D-mannosyl-diacetylchitobiosyl-L-asparagine, isoform B (protein) [Golgi apparatus]

2. HMR_3481
   phytanoyl-CoA [cytosol] <-> phytanoyl-CoA [peroxisome]
   Genes: SCP2

3. HMR_3517
   4(R),8-dimethyl-nonanoyl-CoA [cytosol] <-> 4(R),8-dimethyl-nonanoyl-CoA [peroxisome]

4. HMR_1619, EC 6.2.1.7
   3alpha,7alpha,12alpha-trihydroxy-5beta-cholestanate [cytosol] <-> 3alpha,7alpha,12alpha-trihydroxy-5beta-cholestanate [endoplasmic reticulum]
   Genes: SLC27A5
   Evidence: PMID 12543708

5. Cholate Coenzyme A Ligase (HMR_1620), EC 6.2.1.7
   3alpha,7alpha,12alpha-trihydroxy-5beta-cholestanate [cytosol] <-> 3alpha,7alpha,12alpha-trihydroxy-5beta-cholestanate [mitochondria]
   Genes: SLC27A5
   Evidence: PMID 12543708

6. HMR_1622
   3alpha,7alpha,12alpha-trihydroxy-5beta-cholestanate [cytosol] + ATP [cytosol] + H2O [cytosol] -> 3alpha,7alpha,12alpha-trihydroxy-5beta-cholestanate [peroxisome] + ADP [cytosol] + Pi [cytosol]
   Genes: ABCD3
   Evidence: PMID 17173541

7. 7Alpha-Hydroxycholest-4-En-3-One 12Alpha-Hydroxylase (HMR_1630), EC 1.14.13.95
   25(R)THCA-CoA [cytosol] <-> 25(R)THCA-CoA [mitochondria]
   Genes: CYP8B1
   Evidence: PMID 12543708

8. HMR_1656
   choloyl-CoA [cytosol] <-> choloyl-CoA [peroxisome]
   Evidence: PMID 10884298, 6469982

9. Cholate Coenzyme A Ligase (HMR_1665), EC 6.2.1.7
   cholate [peroxisome] -> cholate [cytosol]
   Genes: SLC27A5
   Evidence: PMID 12543708

10. Cholate Coenzyme A Ligase (HMR_1666), EC 6.2.1.7
   cholate [mitochondria] -> cholate [cytosol]
   Genes: SLC27A5
   Evidence: PMID 12543708

11. HMR_1694, EC 2.3.1.176, 2.3.1.16
   3alpha,7alpha-dihydroxy-5beta-cholestanate [cytosol] <-> 3alpha,7alpha-dihydroxy-5beta-cholestanate [mitochondria]
   Genes: ACAA1 or HADHB or MYO5B or ACAA2
   Evidence: PMID 12543708

12. HMR_1695
   3alpha,7alpha-dihydroxy-5beta-cholestanate [cytosol] <-> 3alpha,7alpha-dihydroxy-5beta-cholestanate [endoplasmic reticulum]
   Evidence: PMID 12543708

13. HMR_1696
   3alpha,7alpha-dihydroxy-5beta-cholestanate [cytosol] + ATP [cytosol] + H2O [cytosol] -> 3alpha,7alpha-dihydroxy-5beta-cholestanate [peroxisome] + ADP [cytosol] + Pi [cytosol]
   Genes: ABCD3
   Evidence: PMID 17173541

14. HMR_4271, EC 1.6.1.1, 1.6.1.2
   NADH [mitochondria] + NADP+ [mitochondria] + H+ [inner mitochondria] -> H+ [mitochondria] + NAD+ [mitochondria] + NADPH [mitochondria]
   Genes: NNT
   Evidence: PMID 10216162, 12223207

15. HMR_0004
   1-acylglycerol-chylomicron pool [extracellular] -> 1-acylglycerol-chylomicron pool [cytosol]

16. HMR_0006, EC 3.1.1.34, 3.1.1.23
   VLDL -> 10385 TAG-VLDL pool + VLDL remnant  (extracellular)
   Genes: MGLL or ABHD12 or SDC1 or HSPG2 or ABHD6 or GPIHBP1

17. HMR_5241
   VLDL remnant [extracellular] -> VLDL remnant [lysosome]
   Genes: LDLR

18. HMR_0009
   1-acylglycerol-VLDL pool [extracellular] -> 1-acylglycerol-VLDL pool [cytosol]

19. HMR 0015 (HMR_0015)
   NEFA blood pool in -> 0.0048 (10Z)-heptadecenoic acid + 0.0016 (11Z,14Z)-eicosadienoic acid + 0.0016 (11Z,14Z,17Z)-eicosatrienoic acid + 0.0001 (13Z)-eicosenoic acid + 0.0001 (13Z)-octadecenoic acid + 0.0001 (13Z,16Z)-docosadienoic acid + 0.0001 (4Z,7Z,10Z,13Z,16Z)-DPA + 0.0001 (6Z,9Z)-octadecadienoic acid + 0.0001 (6Z,9Z,12Z,15Z,18Z)-TPA + 0.0001 (6Z,9Z,12Z,15Z,18Z,21Z)-THA + 0.0001 (7Z)-octadecenoic acid + 0.0001 (7Z)-tetradecenoic acid + 0.0001 (9E)-tetradecenoic acid + 0.0001 (9Z,12Z,15Z,18Z)-TTA + 0.0001 (9Z,12Z,15Z,18Z,21Z)-TPA + 0.0001 10,13,16,19-docosatetraenoic acid + 0.0001 10,13,16-docosatriynoic acid + 0.0001 12,15,18,21-tetracosatetraenoic acid + 0.0001 13,16,19-docosatrienoic acid + 0.0001 7-palmitoleic acid + 0.0001 8,11-eicosadienoic acid + 0.0001 9-eicosenoic acid + 0.0001 9-heptadecylenic acid + 0.0017 adrenic acid + 0.0137 arachidonate + 0.0007 behenic acid + 0.0005 cerotic acid + 0.0001 cis-cetoleic acid + 0.0002 cis-erucic acid + 0.0001 cis-gondoic acid + 0.0001 cis-vaccenic acid + 0.0046 DHA + 0.0025 dihomo-gamma-linolenate + 0.0019 DPA + 0.0011 eicosanoate + 0.0001 elaidate + 0.002 EPA + 0.0048 gamma-linolenate + 0.0001 henicosanoic acid + 0.0034 lauric acid + 0.0012 lignocerate + 0.071 linoleate + 0.0005 linolenate + 0.0056 margaric acid + 0.0005 mead acid + 0.0283 myristic acid + 0.0003 nervonic acid + 0.0001 nonadecylic acid + 0.3746 oleate + 0.0001 omega-3-arachidonic acid + 0.2949 palmitate + 0.0686 palmitolate + 0.003 pentadecylic acid + 0.0001 physeteric acid + 0.1031 stearate + 0.0001 stearidonic acid + 0.0002 tricosanoic acid + 0.0001 tridecylic acid + 0.0001 ximenic acid  (extracellular)

20. HMR 0240 (HMR_0240)
   (10Z)-heptadecenoic acid [extracellular] -> (10Z)-heptadecenoic acid [cytosol]
   Genes: SLC27A1 or SLC27A3 or FABP5 or SLC27A4

21. HMR 0243 (HMR_0243)
   (10Z)-heptadecenoic acid [cytosol] + ATP [cytosol] + H2O [cytosol] -> (10Z)-heptadecenoic acid [extracellular] + ADP [cytosol] + Pi [cytosol]
   Genes: ABCA1

22. HMR 0428 (HMR_0428)
   (11Z,14Z)-eicosadienoic acid [extracellular] -> (11Z,14Z)-eicosadienoic acid [cytosol]
   Genes: SLC27A1 or SLC27A3 or FABP5 or SLC27A4

23. HMR 0431 (HMR_0431)
   (11Z,14Z)-eicosadienoic acid [cytosol] + ATP [cytosol] + H2O [cytosol] -> (11Z,14Z)-eicosadienoic acid [extracellular] + ADP [cytosol] + Pi [cytosol]
   Genes: ABCA1

24. HMR 0380 (HMR_0380)
   (11Z,14Z,17Z)-eicosatrienoic acid [extracellular] -> (11Z,14Z,17Z)-eicosatrienoic acid [cytosol]
   Genes: SLC27A1 or SLC27A3 or FABP5 or SLC27A4

25. HMR 0383 (HMR_0383)
   (11Z,14Z,17Z)-eicosatrienoic acid [cytosol] + ATP [cytosol] + H2O [cytosol] -> (11Z,14Z,17Z)-eicosatrienoic acid [extracellular] + ADP [cytosol] + Pi [cytosol]
   Genes: ABCA1

26. HMR 0288 (HMR_0288)
   (13Z)-eicosenoic acid [extracellular] -> (13Z)-eicosenoic acid [cytosol]
   Genes: SLC27A1 or SLC27A3 or FABP5 or SLC27A4

27. HMR 0291 (HMR_0291)
   (13Z)-eicosenoic acid [cytosol] + ATP [cytosol] + H2O [cytosol] -> (13Z)-eicosenoic acid [extracellular] + ADP [cytosol] + Pi [cytosol]
   Genes: ABCA1

28. HMR 0254 (HMR_0254)
   (13Z)-octadecenoic acid [extracellular] -> (13Z)-octadecenoic acid [cytosol]
   Genes: SLC27A1 or SLC27A3 or FABP5 or SLC27A4

29. HMR 0257 (HMR_0257)
   (13Z)-octadecenoic acid [cytosol] + ATP [cytosol] + H2O [cytosol] -> (13Z)-octadecenoic acid [extracellular] + ADP [cytosol] + Pi [cytosol]
   Genes: ABCA1

30. HMR 0432 (HMR_0432)
   (13Z,16Z)-docosadienoic acid [extracellular] -> (13Z,16Z)-docosadienoic acid [cytosol]
   Genes: SLC27A1 or SLC27A3 or FABP5 or SLC27A4

31. HMR 0435 (HMR_0435)
   (13Z,16Z)-docosadienoic acid [cytosol] + ATP [cytosol] + H2O [cytosol] -> (13Z,16Z)-docosadienoic acid [extracellular] + ADP [cytosol] + Pi [cytosol]
   Genes: ABCA1

32. HMR_0424
   (4Z,7Z,10Z,13Z,16Z)-DPA [extracellular] -> (4Z,7Z,10Z,13Z,16Z)-DPA [cytosol]
   Genes: SLC27A1 or SLC27A3 or FABP5 or SLC27A4

33. HMR 0427 (HMR_0427)
   (4Z,7Z,10Z,13Z,16Z)-DPA [cytosol] + ATP [cytosol] + H2O [cytosol] -> (4Z,7Z,10Z,13Z,16Z)-DPA [extracellular] + ADP [cytosol] + Pi [cytosol]
   Genes: ABCA1

34. HMR_0274
   (6Z,9Z)-octadecadienoic acid [extracellular] -> (6Z,9Z)-octadecadienoic acid [cytosol]
   Genes: SLC27A1 or SLC27A3 or FABP5 or SLC27A4

35. HMR 0277 (HMR_0277)
   (6Z,9Z)-octadecadienoic acid [cytosol] + ATP [cytosol] + H2O [cytosol] -> (6Z,9Z)-octadecadienoic acid [extracellular] + ADP [cytosol] + Pi [cytosol]
   Genes: ABCA1

36. HMR_0420
   (6Z,9Z,12Z,15Z,18Z)-TPA [extracellular] -> (6Z,9Z,12Z,15Z,18Z)-TPA [cytosol]
   Genes: SLC27A1 or SLC27A3 or FABP5 or SLC27A4

37. HMR 0423 (HMR_0423)
   (6Z,9Z,12Z,15Z,18Z)-TPA [cytosol] + ATP [cytosol] + H2O [cytosol] -> (6Z,9Z,12Z,15Z,18Z)-TPA [extracellular] + ADP [cytosol] + Pi [cytosol]
   Genes: ABCA1

38. HMR_0372
   (6Z,9Z,12Z,15Z,18Z,21Z)-THA [extracellular] -> (6Z,9Z,12Z,15Z,18Z,21Z)-THA [cytosol]
   Genes: SLC27A1 or SLC27A3 or FABP5 or SLC27A4

39. HMR 0375 (HMR_0375)
   (6Z,9Z,12Z,15Z,18Z,21Z)-THA [cytosol] + ATP [cytosol] + H2O [cytosol] -> (6Z,9Z,12Z,15Z,18Z,21Z)-THA [extracellular] + ADP [cytosol] + Pi [cytosol]
   Genes: ABCA1

40. HMR 0270 (HMR_0270)
   (7Z)-octadecenoic acid [extracellular] -> (7Z)-octadecenoic acid [cytosol]
   Genes: SLC27A1 or SLC27A3 or FABP5 or SLC27A4

41. HMR 0273 (HMR_0273)
   (7Z)-octadecenoic acid [cytosol] + ATP [cytosol] + H2O [cytosol] -> (7Z)-octadecenoic acid [extracellular] + ADP [cytosol] + Pi [cytosol]
   Genes: ABCA1

42. HMR 0203 (HMR_0203)
   (7Z)-tetradecenoic acid [extracellular] -> (7Z)-tetradecenoic acid [cytosol]
   Genes: SLC27A1 or SLC27A3 or FABP5 or SLC27A4

43. HMR 0207 (HMR_0207)
   (7Z)-tetradecenoic acid [cytosol] + ATP [cytosol] + H2O [cytosol] -> (7Z)-tetradecenoic acid [extracellular] + ADP [cytosol] + Pi [cytosol]
   Genes: ABCA1

44. HMR_0199
   (9E)-tetradecenoic acid [extracellular] -> (9E)-tetradecenoic acid [cytosol]
   Genes: SLC27A1 or SLC27A3 or FABP5 or SLC27A4

45. HMR_0202
   (9E)-tetradecenoic acid [cytosol] + ATP [cytosol] + H2O [cytosol] -> (9E)-tetradecenoic acid [extracellular] + ADP [cytosol] + Pi [cytosol]
   Genes: ABCA1

46. HMR_0416
   (9Z,12Z,15Z,18Z)-TTA [extracellular] -> (9Z,12Z,15Z,18Z)-TTA [cytosol]
   Genes: SLC27A1 or SLC27A3 or FABP5 or SLC27A4

47. HMR 0419 (HMR_0419)
   (9Z,12Z,15Z,18Z)-TTA [cytosol] + ATP [cytosol] + H2O [cytosol] -> (9Z,12Z,15Z,18Z)-TTA [extracellular] + ADP [cytosol] + Pi [cytosol]
   Genes: ABCA1

48. HMR_0368
   (9Z,12Z,15Z,18Z,21Z)-TPA [extracellular] -> (9Z,12Z,15Z,18Z,21Z)-TPA [cytosol]
   Genes: SLC27A1 or SLC27A3 or FABP5 or SLC27A4

49. HMR 0371 (HMR_0371)
   (9Z,12Z,15Z,18Z,21Z)-TPA [cytosol] + ATP [cytosol] + H2O [cytosol] -> (9Z,12Z,15Z,18Z,21Z)-TPA [extracellular] + ADP [cytosol] + Pi [cytosol]
   Genes: ABCA1

50. HMR 0388 (HMR_0388)
   10,13,16,19-docosatetraenoic acid [extracellular] -> 10,13,16,19-docosatetraenoic acid [cytosol]
   Genes: SLC27A1 or SLC27A3 or FABP5 or SLC27A4

51. HMR 0391 (HMR_0391)
   10,13,16,19-docosatetraenoic acid [cytosol] + ATP [cytosol] + H2O [cytosol] -> 10,13,16,19-docosatetraenoic acid [extracellular] + ADP [cytosol] + Pi [cytosol]
   Genes: ABCA1

52. HMR 0436 (HMR_0436)
   10,13,16-docosatriynoic acid [extracellular] -> 10,13,16-docosatriynoic acid [cytosol]
   Genes: SLC27A1 or SLC27A3 or FABP5 or SLC27A4

53. HMR 0439 (HMR_0439)
   10,13,16-docosatriynoic acid [cytosol] + ATP [cytosol] + H2O [cytosol] -> 10,13,16-docosatriynoic acid [extracellular] + ADP [cytosol] + Pi [cytosol]
   Genes: ABCA1

54. HMR 0392 (HMR_0392)
   12,15,18,21-tetracosatetraenoic acid [extracellular] -> 12,15,18,21-tetracosatetraenoic acid [cytosol]
   Genes: SLC27A1 or SLC27A3 or FABP5 or SLC27A4

55. HMR 0395 (HMR_0395)
   12,15,18,21-tetracosatetraenoic acid [cytosol] + ATP [cytosol] + H2O [cytosol] -> 12,15,18,21-tetracosatetraenoic acid [extracellular] + ADP [cytosol] + Pi [cytosol]
   Genes: ABCA1

56. HMR 0384 (HMR_0384)
   13,16,19-docosatrienoic acid [extracellular] -> 13,16,19-docosatrienoic acid [cytosol]
   Genes: SLC27A1 or SLC27A3 or FABP5 or SLC27A4

57. HMR 0387 (HMR_0387)
   13,16,19-docosatrienoic acid [cytosol] + ATP [cytosol] + H2O [cytosol] -> 13,16,19-docosatrienoic acid [extracellular] + ADP [cytosol] + Pi [cytosol]
   Genes: ABCA1

58. HMR 0232 (HMR_0232)
   7-palmitoleic acid [extracellular] -> 7-palmitoleic acid [cytosol]
   Genes: SLC27A1 or SLC27A3 or FABP5 or SLC27A4

59. HMR 0235 (HMR_0235)
   7-palmitoleic acid [cytosol] + ATP [cytosol] + H2O [cytosol] -> 7-palmitoleic acid [extracellular] + ADP [cytosol] + Pi [cytosol]
   Genes: ABCA1

60. HMR 0300 (HMR_0300)
   8,11-eicosadienoic acid [extracellular] -> 8,11-eicosadienoic acid [cytosol]
   Genes: SLC27A1 or SLC27A3 or FABP5 or SLC27A4

61. HMR 0303 (HMR_0303)
   8,11-eicosadienoic acid [cytosol] + ATP [cytosol] + H2O [cytosol] -> 8,11-eicosadienoic acid [extracellular] + ADP [cytosol] + Pi [cytosol]
   Genes: ABCA1

62. HMR 0296 (HMR_0296)
   9-eicosenoic acid [extracellular] -> 9-eicosenoic acid [cytosol]
   Genes: SLC27A1 or SLC27A3 or FABP5 or SLC27A4

63. HMR 0299 (HMR_0299)
   9-eicosenoic acid [cytosol] + ATP [cytosol] + H2O [cytosol] -> 9-eicosenoic acid [extracellular] + ADP [cytosol] + Pi [cytosol]
   Genes: ABCA1

64. HMR 0244 (HMR_0244)
   9-heptadecylenic acid [extracellular] -> 9-heptadecylenic acid [cytosol]
   Genes: SLC27A1 or SLC27A3 or FABP5 or SLC27A4

65. HMR 0247 (HMR_0247)
   9-heptadecylenic acid [cytosol] + ATP [cytosol] + H2O [cytosol] -> 9-heptadecylenic acid [extracellular] + ADP [cytosol] + Pi [cytosol]
   Genes: ABCA1

66. HMR_0412
   adrenic acid [extracellular] -> adrenic acid [cytosol]
   Genes: SLC27A1 or SLC27A3 or FABP5 or SLC27A4

67. HMR 0415 (HMR_0415)
   adrenic acid [cytosol] + ATP [cytosol] + H2O [cytosol] -> ADP [cytosol] + adrenic acid [extracellular] + Pi [cytosol]
   Genes: ABCA1

68. HMR_8944, EC 6.2.1.-
   adrenic acid [extracellular] + Na+ [extracellular] -> adrenic acid [cytosol] + Na+ [cytosol]
   Genes: SLC27A1 or SLC27A3 or SLC27A4

69. HMR_0408
   arachidonate [extracellular] -> arachidonate [cytosol]
   Genes: SLC27A1 or SLC27A3 or FABP5 or SLC27A4
   Evidence: PMID 12883891, 12856180, 11023036, 1554704, 18021224, 4553030, 793184, 8725559, 8781017, 12739169

70. HMR_0411
   arachidonate [cytosol] + ATP [cytosol] + H2O [cytosol] -> ADP [cytosol] + arachidonate [extracellular] + Pi [cytosol]
   Genes: ABCA1
   Evidence: PMID 16858612

71. HMR_6218
   arachidonate [extracellular] + GSH [cytosol] + HCO3- [cytosol] <-> arachidonate [cytosol] + GSH [extracellular] + HCO3- [extracellular]
   Genes: SLCO2A1
   Evidence: PMID 11076394, 11076396, 14579113

72. ATP-Binding Cassette (ABC) Tcdb:3.A.1.211.1 (r1514), EC 1.3.3.6
   arachidonate [cytosol] + ATP [cytosol] + H2O [cytosol] -> ADP [cytosol] + arachidonate [extracellular] + H+ [cytosol] + Pi [cytosol]
   Genes: ABCA1
   Evidence: PMID 16858612

73. HMR_8943, EC 6.2.1.-
   arachidonate [extracellular] + Na+ [extracellular] -> arachidonate [cytosol] + Na+ [cytosol]
   Genes: SLC27A1 or SLC27A3 or SLC27A4

74. ATP-Binding Cassette (ABC) Tcdb:3.A.1.203.3 (r2497)
   arachidonate [cytosol] + ATP [cytosol] + H2O [cytosol] -> ADP [cytosol] + arachidonate [peroxisome] + H+ [cytosol] + Pi [cytosol]
   Genes: ABCD1
   Evidence: PMID 18619829

75. Arachidonate (N-C18:1) Transport by FATP (ARACHDFATPtc)
   arachidonate [extracellular] + ATP [cytosol] + CoA [cytosol] -> AMP [cytosol] + arachidonyl-CoA [cytosol] + PPi [cytosol]
   Genes: SLC27A1 or SLC27A4

76. HMR_3014
   arachidonyl-CoA [cytosol] + ATP [cytosol] + H2O [cytosol] -> ADP [cytosol] + arachidonyl-CoA [peroxisome] + Pi [cytosol]
   Genes: IDH3G or PDZD4 or ABCD1 or SLC6A8 or SSR4 or BCAP31 or PLXNB3 or L1CAM
   Evidence: PMID 18619829

77. ATP-Binding Cassette (ABC) Tcdb:3.A.1.203.3 (r2503)
   arachidonyl-CoA [cytosol] + ATP [cytosol] + H2O [cytosol] -> ADP [cytosol] + arachidonyl-CoA [peroxisome] + H+ [cytosol] + Pi [cytosol]
   Genes: ABCD1
   Evidence: PMID 18619829

78. HMR_6219
   GSH [cytosol] + HCO3- [cytosol] + LTD4 [extracellular] <-> GSH [extracellular] + HCO3- [extracellular] + LTD4 [cytosol]
   Genes: SLCO2A1
   Evidence: PMID 11076394, 11076396, 14579113

79. HMR_6220
   20-hydroxy-arachidonate [cytosol] + GSH [extracellular] + HCO3- [extracellular] <-> 20-hydroxy-arachidonate [extracellular] + GSH [cytosol] + HCO3- [cytosol]
   Genes: SLCO2A1
   Evidence: PMID 11076394, 11076396, 14579113

80. HMR_5442
   ATP [cytosol] + GSH [cytosol] + H2O [cytosol] -> ADP [cytosol] + GSH [extracellular] + Pi [cytosol]
   Genes: ABCC5

81. HMR_6221
   GSH [cytosol] + HCO3- [cytosol] + leukotriene A4 [extracellular] <-> GSH [extracellular] + HCO3- [extracellular] + leukotriene A4 [cytosol]
   Genes: SLCO2A1
   Evidence: PMID 11076394, 11076396, 14579113

82. HMR_6222
   GSH [cytosol] + HCO3- [cytosol] + leukotriene B4 [extracellular] <-> GSH [extracellular] + HCO3- [extracellular] + leukotriene B4 [cytosol]
   Genes: SLCO2A1
   Evidence: PMID 11076394, 11076396, 14579113

83. HMR_6223
   GSH [cytosol] + HCO3- [cytosol] + leukotriene F4 [extracellular] <-> GSH [extracellular] + HCO3- [extracellular] + leukotriene F4 [cytosol]
   Genes: SLCO2A1
   Evidence: PMID 11076394, 11076396, 14579113

84. HMR_6224
   GSH [cytosol] + HCO3- [cytosol] + prostaglandin A1 [extracellular] <-> GSH [extracellular] + HCO3- [extracellular] + prostaglandin A1 [cytosol]
   Genes: SLCO2A1
   Evidence: PMID 11076394, 11076396, 14579113

85. HMR_6225
   GSH [cytosol] + HCO3- [cytosol] + prostaglandin A2 [extracellular] <-> GSH [extracellular] + HCO3- [extracellular] + prostaglandin A2 [cytosol]
   Genes: SLCO2A1
   Evidence: PMID 11076394, 11076396, 14579113

86. HMR_6226
   GSH [cytosol] + HCO3- [cytosol] + prostaglandin B1 [extracellular] <-> GSH [extracellular] + HCO3- [extracellular] + prostaglandin B1 [cytosol]
   Genes: SLCO2A1
   Evidence: PMID 11076394, 11076396, 14579113

87. HMR_6227
   GSH [cytosol] + HCO3- [cytosol] + prostaglandin B2 [extracellular] <-> GSH [extracellular] + HCO3- [extracellular] + prostaglandin B2 [cytosol]
   Genes: SLCO2A1
   Evidence: PMID 11076394, 11076396, 14579113

88. HMR_6228
   GSH [cytosol] + HCO3- [cytosol] + prostaglandin C1 [extracellular] <-> GSH [extracellular] + HCO3- [extracellular] + prostaglandin C1 [cytosol]
   Genes: SLCO2A1
   Evidence: PMID 11076394, 11076396, 14579113

89. HMR_6229
   GSH [cytosol] + HCO3- [cytosol] + prostaglandin C2 [extracellular] <-> GSH [extracellular] + HCO3- [extracellular] + prostaglandin C2 [cytosol]
   Genes: SLCO2A1
   Evidence: PMID 11076394, 11076396, 14579113

90. HMR_6230
   GSH [cytosol] + HCO3- [cytosol] + prostaglandin D1 [extracellular] <-> GSH [extracellular] + HCO3- [extracellular] + prostaglandin D1 [cytosol]
   Genes: SLCO2A1
   Evidence: PMID 11076394, 11076396, 14579113

91. HMR_6231
   GSH [cytosol] + HCO3- [cytosol] + prostaglandin D2 [extracellular] <-> GSH [extracellular] + HCO3- [extracellular] + prostaglandin D2 [cytosol]
   Genes: SLCO2A1
   Evidence: PMID 11076394, 11076396, 14579113

92. HMR_6232
   GSH [cytosol] + HCO3- [cytosol] + prostaglandin D3 [extracellular] <-> GSH [extracellular] + HCO3- [extracellular] + prostaglandin D3 [cytosol]
   Genes: SLCO2A1
   Evidence: PMID 11076394, 11076396, 14579113

93. HMR_6233
   GSH [cytosol] + HCO3- [cytosol] + prostaglandin E1 [extracellular] <-> GSH [extracellular] + HCO3- [extracellular] + prostaglandin E1 [cytosol]
   Genes: SLCO2A1
   Evidence: PMID 11076394, 11076396, 14579113

94. HMR_6234
   GSH [cytosol] + HCO3- [cytosol] + prostaglandin E3 [extracellular] <-> GSH [extracellular] + HCO3- [extracellular] + prostaglandin E3 [cytosol]
   Genes: SLCO2A1
   Evidence: PMID 11076394, 11076396, 14579113

95. HMR_6235
   GSH [cytosol] + HCO3- [cytosol] + prostaglandin F1alpha [extracellular] <-> GSH [extracellular] + HCO3- [extracellular] + prostaglandin F1alpha [cytosol]
   Genes: SLCO2A1
   Evidence: PMID 11076394, 11076396, 14579113

96. HMR_6236
   GSH [cytosol] + HCO3- [cytosol] + prostaglandin F2alpha [extracellular] <-> GSH [extracellular] + HCO3- [extracellular] + prostaglandin F2alpha [cytosol]
   Genes: SLCO2A1
   Evidence: PMID 11076394, 11076396, 14579113

97. HMR_6237
   GSH [cytosol] + HCO3- [cytosol] + prostaglandin F2beta [extracellular] <-> GSH [extracellular] + HCO3- [extracellular] + prostaglandin F2beta [cytosol]
   Genes: SLCO2A1
   Evidence: PMID 11076394, 11076396, 14579113

98. HMR_6238
   GSH [cytosol] + HCO3- [cytosol] + prostaglandin G2 [extracellular] <-> GSH [extracellular] + HCO3- [extracellular] + prostaglandin G2 [cytosol]
   Genes: SLCO2A1
   Evidence: PMID 11076394, 11076396, 14579113

99. HMR_6239
   GSH [cytosol] + HCO3- [cytosol] + prostaglandin H2 [extracellular] <-> GSH [extracellular] + HCO3- [extracellular] + prostaglandin H2 [cytosol]
   Genes: SLCO2A1
   Evidence: PMID 11076394, 11076396, 14579113

100. HMR_6240
   GSH [cytosol] + HCO3- [cytosol] + prostaglandin I2 [extracellular] <-> GSH [extracellular] + HCO3- [extracellular] + prostaglandin I2 [cytosol]
   Genes: SLCO2A1
   Evidence: PMID 11076394, 11076396, 14579113

101. Resistance-Nodulation-Cell Division (Rnd) Tcdb:2.A.60.1.2 (r2315)
   GSH [cytosol] + HCO3- [cytosol] + 10-HETE [extracellular] <-> 10-HETE [cytosol] + GSH [extracellular] + HCO3- [extracellular]
   Genes: SLCO2A1
   Evidence: PMID 11076394, 11076396, 14579113

102. HMR_6090
   HCO3- [cytosol] + S-glutathionyl-2-4-dinitrobenzene [cytosol] + sulfotaurolithocholate [extracellular] <-> HCO3- [extracellular] + S-glutathionyl-2-4-dinitrobenzene [extracellular] + sulfotaurolithocholate [cytosol]
   Genes: SLCO1A2 and SLCO1B3
   Evidence: PMID 11076394, 11076396, 14579113

103. HMR_6093
   HCO3- [cytosol] + S-glutathionyl-2-4-dinitrobenzene [cytosol] + sulfochenodeoxycholate [extracellular] <-> HCO3- [extracellular] + S-glutathionyl-2-4-dinitrobenzene [extracellular] + sulfochenodeoxycholate [cytosol]
   Genes: SLCO1A2 and SLCO1B3
   Evidence: PMID 11076394, 11076396, 14579113

104. HMR_6132
   estrone 3-sulfate [extracellular] + HCO3- [cytosol] + S-glutathionyl-ethacrynic acid [cytosol] <-> estrone 3-sulfate [cytosol] + HCO3- [extracellular] + S-glutathionyl-ethacrynic acid [extracellular]
   Genes: SLCO1B1
   Evidence: PMID 14579113, 11076396

105. HMR 7944 (HMR_7944)
   estrone 3-sulfate [cytosol] <-> estrone 3-sulfate [endoplasmic reticulum]

106. HMR_6137
   bilirubin-bisglucuronoside [extracellular] + HCO3- [cytosol] + S-glutathionyl-2-4-dinitrobenzene [cytosol] <-> bilirubin-bisglucuronoside [cytosol] + HCO3- [extracellular] + S-glutathionyl-2-4-dinitrobenzene [extracellular]
   Genes: SLCO1B1
   Evidence: PMID 14579113, 11076396

107. HMR_6250
   bilirubin-bisglucuronoside [cytosol] <-> bilirubin-bisglucuronoside [extracellular]
   Genes: SLC22A10
   Evidence: PMID 12883891, 12856180, 11023036, 1554704, 18021224, 4553030, 793184, 8725559, 8781017, 12739169

108. Bilirubin Beta-Diglucuronide Transport Mdr (BILDGLCURte)
   ATP [cytosol] + bilirubin-bisglucuronoside [cytosol] + H2O [cytosol] -> ADP [cytosol] + bilirubin-bisglucuronoside [extracellular] + H+ [cytosol] + Pi [cytosol]
   Genes: ABCC1

109. Glucuronidated Compound Transport (BILDGLCURtr)
   bilirubin-bisglucuronoside [cytosol] <-> bilirubin-bisglucuronoside [endoplasmic reticulum]

110. HMR_1895
   ATP [endoplasmic reticulum] + bilirubin-bisglucuronoside [endoplasmic reticulum] + H2O [endoplasmic reticulum] -> ADP [endoplasmic reticulum] + bilirubin-bisglucuronoside [extracellular] + Pi [endoplasmic reticulum]
   Genes: ABCC1
   Evidence: PMID 16983557, 16847695

111. 12-Dehydrocholic acid transport via bicarbonate countertransport (12DHCHOLt)
   HCO3- [cytosol] + 12-Dehydrocholic acid; 12-Oxodeoxycholic acid; 12oxo-3alpha,7alpha-Dihydroxy-5beta-cholan-24-oic acid [extracellular] <-> HCO3- [extracellular] + 12-Dehydrocholic acid; 12-Oxodeoxycholic acid; 12oxo-3alpha,7alpha-Dihydroxy-5beta-cholan-24-oic acid [cytosol]
   Genes: SLC51A
   Evidence: PMID 25210150, 26579438

112. 12-Dehydrocholic acid ABC bile acid transporter (12DHCHOLabc)
   ATP [cytosol] + H2O [cytosol] + 12-Dehydrocholic acid; 12-Oxodeoxycholic acid; 12oxo-3alpha,7alpha-Dihydroxy-5beta-cholan-24-oic acid [cytosol] -> ADP [cytosol] + H+ [cytosol] + Pi [cytosol] + 12-Dehydrocholic acid; 12-Oxodeoxycholic acid; 12oxo-3alpha,7alpha-Dihydroxy-5beta-cholan-24-oic acid [extracellular]
   Genes: ABCC4
   Evidence: PMID 25210150, 26579438, 23506869

113. 3-Dehydrochenodeoxycholic acid transport via bicarbonate countertransport (3DHCDCHOLt)
   HCO3- [cytosol] + 3-Dehydrochenodeoxychollyc acid; 7oxo-3alpha-hydroxy-5beta-cholan-24-oic acid [extracellular] <-> HCO3- [extracellular] + 3-Dehydrochenodeoxychollyc acid; 7oxo-3alpha-hydroxy-5beta-cholan-24-oic acid [cytosol]
   Genes: SLC51A
   Evidence: PMID 25210150, 26579438

114. 3-Dehydrochenodeoxycholic acid ABC bile acid transporter (3DHCDCHOLabc)
   ATP [cytosol] + H2O [cytosol] + 3-Dehydrochenodeoxychollyc acid; 7oxo-3alpha-hydroxy-5beta-cholan-24-oic acid [cytosol] -> ADP [cytosol] + H+ [cytosol] + Pi [cytosol] + 3-Dehydrochenodeoxychollyc acid; 7oxo-3alpha-hydroxy-5beta-cholan-24-oic acid [extracellular]
   Genes: ABCC4
   Evidence: PMID 25210150, 26579438, 23506869

115. 3-Dehydrocholic acid  transport via bicarbonate countertransport (3DHCHOLt)
   HCO3- [cytosol] + 3-Dehydrocholic acid; 3oxo-7alpha,12alpha-Dihydroxy-5beta-cholan-24-oic acid [extracellular] <-> HCO3- [extracellular] + 3-Dehydrocholic acid; 3oxo-7alpha,12alpha-Dihydroxy-5beta-cholan-24-oic acid [cytosol]
   Genes: SLC51A
   Evidence: PMID 25210150, 26579438

116. 3-Dehydrocholic acid  ABC bile acid transporter (3DHCHOLabc)
   ATP [cytosol] + H2O [cytosol] + 3-Dehydrocholic acid; 3oxo-7alpha,12alpha-Dihydroxy-5beta-cholan-24-oic acid [cytosol] -> ADP [cytosol] + H+ [cytosol] + Pi [cytosol] + 3-Dehydrocholic acid; 3oxo-7alpha,12alpha-Dihydroxy-5beta-cholan-24-oic acid [extracellular]
   Genes: ABCC4
   Evidence: PMID 25210150, 26579438, 23506869

117. 3-dehydro-deoxycholic acid transport via bicarbonate countertransport (3DHDCAt)
   HCO3- [cytosol] + 3-dehydro-Deoxycholate [extracellular] <-> HCO3- [extracellular] + 3-dehydro-Deoxycholate [cytosol]
   Genes: SLC51A
   Evidence: PMID 25210150, 26579438

118. 3-dehydro-lithocholic acid transport via bicarbonate countertransport (3DHLCAt)
   HCO3- [cytosol] + 3-dehydro-Lithocholate [extracellular] <-> HCO3- [extracellular] + 3-dehydro-Lithocholate [cytosol]
   Genes: SLC51A
   Evidence: PMID 25210150, 26579438

119. 7-Dehydrochenodeoxycholic acid transport via bicarbonate countertransport (7DHCDCHOLt)
   HCO3- [cytosol] + 7-Dehydrochenodeoxycholic acid; 7oxo-3alpha-hydroxy-5beta-cholan-24-oic acid [extracellular] <-> HCO3- [extracellular] + 7-Dehydrochenodeoxycholic acid; 7oxo-3alpha-hydroxy-5beta-cholan-24-oic acid [cytosol]
   Genes: SLC51A
   Evidence: PMID 25210150, 26579438

120. 7-Dehydrochenodeoxycholic acid ABC bile acid transporter (7DHCDCHOLabc)
   ATP [cytosol] + H2O [cytosol] + 7-Dehydrochenodeoxycholic acid; 7oxo-3alpha-hydroxy-5beta-cholan-24-oic acid [cytosol] -> ADP [cytosol] + H+ [cytosol] + Pi [cytosol] + 7-Dehydrochenodeoxycholic acid; 7oxo-3alpha-hydroxy-5beta-cholan-24-oic acid [extracellular]
   Genes: ABCC4
   Evidence: PMID 25210150, 26579438, 23506869

121. 7-Dehydrocholic acid transport via bicarbonate countertransport (7DHCHOLt)
   HCO3- [cytosol] + 7-Dehydrocholic acid; 7-Oxodeoxycholic acid; 7oxo-3alpha,12alpha-Dihydroxy-5beta-cholan-24-oic acid [extracellular] <-> HCO3- [extracellular] + 7-Dehydrocholic acid; 7-Oxodeoxycholic acid; 7oxo-3alpha,12alpha-Dihydroxy-5beta-cholan-24-oic acid [cytosol]
   Genes: SLC51A
   Evidence: PMID 25210150, 26579438

122. 7-Dehydrocholic acid ABC bile acid transporter (7DHCHOLabc)
   ATP [cytosol] + H2O [cytosol] + 7-Dehydrocholic acid; 7-Oxodeoxycholic acid; 7oxo-3alpha,12alpha-Dihydroxy-5beta-cholan-24-oic acid [cytosol] -> ADP [cytosol] + H+ [cytosol] + Pi [cytosol] + 7-Dehydrocholic acid; 7-Oxodeoxycholic acid; 7oxo-3alpha,12alpha-Dihydroxy-5beta-cholan-24-oic acid [extracellular]
   Genes: ABCC4
   Evidence: PMID 25210150, 26579438, 23506869

123. Cholic acid 3-sulfate transport via bicarbonate countertransport (CA3St)
   HCO3- [cytosol] + Cholic acid 3-sulfate [extracellular] <-> HCO3- [extracellular] + Cholic acid 3-sulfate [cytosol]
   Genes: SLCO1B3
   Evidence: PMID 19131563

124. Cholic acid 3-sulfate ABC bile acid transporter (CA3Sabc)
   ATP [cytosol] + H2O [cytosol] + Cholic acid 3-sulfate [cytosol] -> ADP [cytosol] + H+ [cytosol] + Pi [cytosol] + Cholic acid 3-sulfate [extracellular]
   Genes: ABCG2 or ABCC4
   Evidence: PMID 19131563, 25210150

125. Coprostanol transport via bicarbonate countertransport (COPROSTt)
   HCO3- [cytosol] + Coprostanol [extracellular] <-> HCO3- [extracellular] + Coprostanol [cytosol]
   Genes: SLC51A
   Evidence: PMID 25210150, 26579438

126. Coprostanol ABC bile acid transporter (COPROSTabc)
   ATP [cytosol] + H2O [cytosol] + Coprostanol [cytosol] -> ADP [cytosol] + H+ [cytosol] + Pi [cytosol] + Coprostanol [extracellular]
   Genes: ABCC4
   Evidence: PMID 25210150, 26579438, 23506869

127. Deoxycholic acid 3-sulfate transport via bicarbonate countertransport (DCA3St)
   HCO3- [cytosol] + Deoxycholic acid 3-sulfate [extracellular] <-> HCO3- [extracellular] + Deoxycholic acid 3-sulfate [cytosol]
   Genes: SLCO1B3
   Evidence: PMID 19131563

128. Deoxycholic acid 3-sulfate ABC bile acid transporter (DCA3Sabc)
   ATP [cytosol] + H2O [cytosol] + Deoxycholic acid 3-sulfate [cytosol] -> ADP [cytosol] + H+ [cytosol] + Pi [cytosol] + Deoxycholic acid 3-sulfate [extracellular]
   Genes: ABCG2 or ABCC4
   Evidence: PMID 19131563, 25210150

129. Glycocholic acid 3-sulfate transport via bicarbonate countertransport (GCA3St)
   HCO3- [cytosol] + Glycocholic acid 3-sulfate [extracellular] <-> HCO3- [extracellular] + Glycocholic acid 3-sulfate [cytosol]
   Genes: SLCO1B3
   Evidence: PMID 19131563

130. Glycocholic acid 3-sulfate ABC bile acid transporter (GCA3Sabc)
   ATP [cytosol] + H2O [cytosol] + Glycocholic acid 3-sulfate [cytosol] -> ADP [cytosol] + H+ [cytosol] + Pi [cytosol] + Glycocholic acid 3-sulfate [extracellular]
   Genes: ABCG2 or ABCC4
   Evidence: PMID 19131563, 25210150

131. Glycochenodeoxycholic acid 3-sulfate via bicarbonate countertransport (GCDCA3St)
   HCO3- [cytosol] + Glycochenodeoxycholic acid 3-sulfate [extracellular] <-> HCO3- [extracellular] + Glycochenodeoxycholic acid 3-sulfate [cytosol]
   Genes: SLCO1B3
   Evidence: PMID 19131563

132. Glycochenodeoxycholic acid 3-sulfate ABC bile acid transporter (GCDCA3Sabc)
   ATP [cytosol] + H2O [cytosol] + Glycochenodeoxycholic acid 3-sulfate [cytosol] -> ADP [cytosol] + H+ [cytosol] + Pi [cytosol] + Glycochenodeoxycholic acid 3-sulfate [extracellular]
   Genes: ABCG2 or ABCC4
   Evidence: PMID 19131563, 25210150

133. Glycodeoxycholic acid 3-sulfate via bicarbonate countertransport (GDCA3St)
   HCO3- [cytosol] + Glycodeoxycholic acid 3-sulfate [extracellular] <-> HCO3- [extracellular] + Glycodeoxycholic acid 3-sulfate [cytosol]
   Genes: SLCO1B3
   Evidence: PMID 19131563

134. Glycodeoxycholic acid 3-sulfate ABC bile acid transporter (GDCA3Sabc)
   ATP [cytosol] + H2O [cytosol] + Glycodeoxycholic acid 3-sulfate [cytosol] -> ADP [cytosol] + H+ [cytosol] + Pi [cytosol] + Glycodeoxycholic acid 3-sulfate [extracellular]
   Genes: ABCG2 or ABCC4
   Evidence: PMID 19131563, 25210150

135. Glycoursodeoxycholic acid 3-sulfate via bicarbonate countertransport (GUDCA3St)
   HCO3- [cytosol] + Glycoursodeoxycholic acid 3-sulfate [extracellular] <-> HCO3- [extracellular] + Glycoursodeoxycholic acid 3-sulfate [cytosol]
   Genes: SLCO1B3
   Evidence: PMID 19131563

136. Glycoursodeoxycholic acid 3-sulfate ABC bile acid transporter (GUDCA3Sabc)
   ATP [cytosol] + H2O [cytosol] + Glycoursodeoxycholic acid 3-sulfate [cytosol] -> ADP [cytosol] + H+ [cytosol] + Pi [cytosol] + Glycoursodeoxycholic acid 3-sulfate [extracellular]
   Genes: ABCG2 or ABCC4
   Evidence: PMID 19131563, 25210150

137. hyocholic acid transport via bicarbonate countertransport (HYOCHOLt)
   HCO3- [cytosol] + Hyocholic acid; gamma-Muricholate [extracellular] <-> HCO3- [extracellular] + Hyocholic acid; gamma-Muricholate [cytosol]
   Genes: SLC51A
   Evidence: PMID 25210150, 26579438

138. Isochenodeoxycholic acid transport via bicarbonate countertransport (ICDCHOLt)
   HCO3- [cytosol] + Isochenodeoxycholic acid; 3beta,7alpha-Dihydroxy-5beta-cholanic acid [extracellular] <-> HCO3- [extracellular] + Isochenodeoxycholic acid; 3beta,7alpha-Dihydroxy-5beta-cholanic acid [cytosol]
   Genes: SLC51A
   Evidence: PMID 25210150, 26579438

139. Isochenodeoxycholic acid ABC bile acid transporter (ICDCHOLabc)
   ATP [cytosol] + H2O [cytosol] + Isochenodeoxycholic acid; 3beta,7alpha-Dihydroxy-5beta-cholanic acid [cytosol] -> ADP [cytosol] + H+ [cytosol] + Pi [cytosol] + Isochenodeoxycholic acid; 3beta,7alpha-Dihydroxy-5beta-cholanic acid [extracellular]
   Genes: ABCC4
   Evidence: PMID 25210150, 26579438, 23506869

140. Isocholic acid transport via bicarbonate countertransport (ISOCHOLt)
   HCO3- [cytosol] + Isochenodeoxycholic acid; 3beta,7alpha,12alpha-Trihydroxy-5beta-cholanic acid [extracellular] <-> HCO3- [extracellular] + Isochenodeoxycholic acid; 3beta,7alpha,12alpha-Trihydroxy-5beta-cholanic acid [cytosol]
   Genes: SLC51A
   Evidence: PMID 25210150, 26579438

141. Isocholic acid ABC bile acid transporter (ISOCHOLabc)
   ATP [cytosol] + H2O [cytosol] + Isochenodeoxycholic acid; 3beta,7alpha,12alpha-Trihydroxy-5beta-cholanic acid [cytosol] -> ADP [cytosol] + H+ [cytosol] + Pi [cytosol] + Isochenodeoxycholic acid; 3beta,7alpha,12alpha-Trihydroxy-5beta-cholanic acid [extracellular]
   Genes: ABCC4
   Evidence: PMID 25210150, 26579438, 23506869

142. Lithocholic acid 3-sulfate transport via bicarbonate countertransport (LCA3St)
   HCO3- [cytosol] + Lithocholic acid 3-sulfate [extracellular] <-> HCO3- [extracellular] + Lithocholic acid 3-sulfate [cytosol]
   Genes: SLCO1B3
   Evidence: PMID 19131563

143. Lithocholic acid 3-sulfate ABC bile acid transporter (LCA3Sabc)
   ATP [cytosol] + H2O [cytosol] + Lithocholic acid 3-sulfate [cytosol] -> ADP [cytosol] + H+ [cytosol] + Pi [cytosol] + Lithocholic acid 3-sulfate [extracellular]
   Genes: ABCG2 or ABCC4
   Evidence: PMID 19131563, 25210150

144. Taurocholic acid 3-sulfate transport via bicarbonate countertransport (TCA3St)
   HCO3- [cytosol] + Taurocholic acid 3-sulfate [extracellular] <-> HCO3- [extracellular] + Taurocholic acid 3-sulfate [cytosol]
   Genes: SLCO1B3
   Evidence: PMID 19131563

145. Taurochenodeoxycholic acid 3-sulfate transport via bicarbonate countertransport (TCDCA3St)
   HCO3- [cytosol] + Taurochenodeoxycholic acid 3-sulfate [extracellular] <-> HCO3- [extracellular] + Taurochenodeoxycholic acid 3-sulfate [cytosol]
   Genes: SLCO1B3
   Evidence: PMID 19131563

146. Taurodeoxycholic acid 3-sulfate transport via bicarbonate countertransport (TDCA3St)
   HCO3- [cytosol] + Taurodeoxycholic acid 3-sulfate [extracellular] <-> HCO3- [extracellular] + Taurodeoxycholic acid 3-sulfate [cytosol]
   Genes: SLCO1B3
   Evidence: PMID 19131563

147. taurohyocholic acid transport via bicarbonate countertransport (THYOCHOLt)
   HCO3- [cytosol] + Taurohyocholic acid; N-(3alpha,6alpha,7alpha-Trihydroxy-5beta-cholan-24-oyl)taurine [extracellular] <-> HCO3- [extracellular] + Taurohyocholic acid; N-(3alpha,6alpha,7alpha-Trihydroxy-5beta-cholan-24-oyl)taurine [cytosol]
   Genes: SLC51A
   Evidence: PMID 25210150, 26579438

148. Tauroursodeoxycholic acid 3-sulfate transport via bicarbonate countertransport (TUDCA3St)
   HCO3- [cytosol] + Tauroursodeoxycholic acid 3-sulfate [extracellular] <-> HCO3- [extracellular] + Tauroursodeoxycholic acid 3-sulfate [cytosol]
   Genes: SLCO1B3
   Evidence: PMID 19131563

149. Ursocholic acid transport via bicarbonate countertransport (UCHOLt)
   HCO3- [cytosol] + Ursocholic acid; 3alpha,7beta,12alpha-Trihydroxy-5beta-cholan-24-oic acid; 3alpha,7beta,12alpha-Trihydroxy-5beta-cholanic acid; 7beta-Hydroxyisocholic acid; 7-Epicholic acid [extracellular] <-> HCO3- [extracellular] + Ursocholic acid; 3alpha,7beta,12alpha-Trihydroxy-5beta-cholan-24-oic acid; 3alpha,7beta,12alpha-Trihydroxy-5beta-cholanic acid; 7beta-Hydroxyisocholic acid; 7-Epicholic acid [cytosol]
   Genes: SLC51A
   Evidence: PMID 25210150, 26579438

150. Ursodeoxycholic acid 3-sulfate transport via bicarbonate countertransport (UDCA3St)
   HCO3- [cytosol] + Ursodeoxycholic acid 3-sulfate [extracellular] <-> HCO3- [extracellular] + Ursodeoxycholic acid 3-sulfate [cytosol]
   Genes: SLCO1B3
   Evidence: PMID 19131563

151. Ursodeoxycholic acid transport via bicarbonate countertransport (UDCHOLt)
   HCO3- [cytosol] + ursodeoxycholate [extracellular] <-> HCO3- [extracellular] + ursodeoxycholate [cytosol]
   Genes: SLC51A
   Evidence: PMID 25210150, 26579438

152. Transport of Bile Acid, Ursodeoxycholate, Active Transport (HC02194te)
   ATP [cytosol] + H2O [cytosol] + ursodeoxycholate [cytosol] -> ADP [cytosol] + H+ [cytosol] + Pi [cytosol] + ursodeoxycholate [extracellular]
   Genes: ABCC4
   Evidence: PMID 19498215

153. Ursodeoxycholic acid 3-sulfate ABC bile acid transporter (UDCA3Sabc)
   ATP [cytosol] + H2O [cytosol] + Ursodeoxycholic acid 3-sulfate [cytosol] -> ADP [cytosol] + H+ [cytosol] + Pi [cytosol] + Ursodeoxycholic acid 3-sulfate [extracellular]
   Genes: ABCG2 or ABCC4
   Evidence: PMID 19131563, 25210150

154. Ursocholic acid ABC bile acid transporter (UCHOLabc)
   ATP [cytosol] + H2O [cytosol] + Ursocholic acid; 3alpha,7beta,12alpha-Trihydroxy-5beta-cholan-24-oic acid; 3alpha,7beta,12alpha-Trihydroxy-5beta-cholanic acid; 7beta-Hydroxyisocholic acid; 7-Epicholic acid [cytosol] -> ADP [cytosol] + H+ [cytosol] + Pi [cytosol] + Ursocholic acid; 3alpha,7beta,12alpha-Trihydroxy-5beta-cholan-24-oic acid; 3alpha,7beta,12alpha-Trihydroxy-5beta-cholanic acid; 7beta-Hydroxyisocholic acid; 7-Epicholic acid [extracellular]
   Genes: ABCC4
   Evidence: PMID 25210150, 26579438, 23506869

155. Tauroursodeoxycholic acid 3-sulfate ABC bile acid transporter (TUDCA3Sabc)
   ATP [cytosol] + H2O [cytosol] + Tauroursodeoxycholic acid 3-sulfate [cytosol] -> ADP [cytosol] + H+ [cytosol] + Pi [cytosol] + Tauroursodeoxycholic acid 3-sulfate [extracellular]
   Genes: ABCG2 or ABCC4
   Evidence: PMID 19131563, 25210150

156. Taurodeoxycholic acid 3-sulfate ABC bile acid transporter (TDCA3Sabc)
   ATP [cytosol] + H2O [cytosol] + Taurodeoxycholic acid 3-sulfate [cytosol] -> ADP [cytosol] + H+ [cytosol] + Pi [cytosol] + Taurodeoxycholic acid 3-sulfate [extracellular]
   Genes: ABCG2 or ABCC4
   Evidence: PMID 19131563, 25210150

157. Taurochenodeoxycholic acid 3-sulfate ABC bile acid transporter (TCDCA3Sabc)
   ATP [cytosol] + H2O [cytosol] + Taurochenodeoxycholic acid 3-sulfate [cytosol] -> ADP [cytosol] + H+ [cytosol] + Pi [cytosol] + Taurochenodeoxycholic acid 3-sulfate [extracellular]
   Genes: ABCG2 or ABCC4
   Evidence: PMID 19131563, 25210150